One subsystem of KBase model GCF_000299355.1, a genome-scale metabolic model of Gottschalkia acidurici 9a: 7 reactions and 5 genes.
The model file names no subsystems; reactions are grouped by the subsystem or pathway that their identifiers have in BiGG, VMH, KEGG or MetaCyc, so a group may be only a fragment of its pathway.

1. ATP:4-amino-5-hydroxymethyl-2-methylpyrimidine 5-phosphotransferase, EC 2.7.1.49
   ATP + Toxopyrimidine <-> ADP + H+ + 4-Amino-5-phosphomethyl-2-methylpyrimidine  (cytosol)
   Genes: CURI_RS08865

2. ATP:4-amino-2-methyl-5-phosphomethylpyrimidine phosphotransferase, EC 2.7.4.7
   ATP + H+ + 4-Amino-5-phosphomethyl-2-methylpyrimidine <-> ADP + 4-Amino-2-methyl-5-diphosphomethylpyrimidine  (cytosol)
   Genes: CURI_RS08865

3. 2-methyl-4-amino-5-hydroxymethylpyrimidine-diphosphate:4-methyl-5-(2-phosphoethyl)-thiazole 2-methyl-4-aminopyridine-5-methenyltransferase, EC 2.5.1.3
   4-Methyl-5--2-phosphoethyl-thiazole + 4-Amino-2-methyl-5-diphosphomethylpyrimidine <-> PPi + Thiamine phosphate  (cytosol)
   Genes: CURI_RS05890

4. ATP:thiamin-phosphate phosphotransferase, EC 2.7.4.16
   ATP + H+ + Thiamine phosphate -> ADP + TPP  (cytosol)

5. ATP:thiamine diphosphotransferase, EC 2.7.6.2
   ATP + Thiamin <-> AMP + TPP + H+  (cytosol)
   Genes: CURI_RS08375

6. 1-Deoxy-D-xylulose-5-phosphate pyruvate-lyase (carboxylating), EC 2.2.1.7
   Pyruvate + H+ + Glyceraldehyde3-phosphate -> CO2 + 1-deoxy-D-xylulose5-phosphate  (cytosol)
   Genes: CURI_RS06985

7. ATP:4-methyl-5-(2-hydroxyethyl)-thiazole 2-phosphotransferase, EC 2.7.1.50
   ATP + 4-Methyl-5--2-hydroxyethyl-thiazole <-> ADP + H+ + 4-Methyl-5--2-phosphoethyl-thiazole  (cytosol)
   Genes: CURI_RS08870

Genes: CURI_RS05890, CURI_RS08865, CURI_RS08375, CURI_RS06985, CURI_RS08870

Subsystem: Thiamine metabolism